AGORA2 Acinetobacter baumannii AB 2008 15 34 7: Lipopolysaccharide biosynthesis
Organism: Acinetobacter baumannii AB 2008 15 34 7
30 reactions and 11 genes.

1. 3-deoxy-D-manno-octulosonic-acid 8-phosphate synthease, reversible, EC 2.5.1.55
   D-Arabinose 5-phosphate + Water + Phosphoenolpyruvate <-> 3-Deoxy-D-manno-octulosonate 8-phosphate + hydrogenphosphate  (cytosol)
   Genes: B751_RS0106100

2. 3-deoxy-manno-octulosonate-8-phosphatase, EC 3.1.3.45
   Water + 3-Deoxy-D-manno-octulosonate 8-phosphate -> 3-Deoxy-D-manno-2-octulosonate + hydrogenphosphate  (cytosol)
   Genes: B751_RS0114645

3. 3-deoxy-manno-octulosonate cytidylyltransferase, EC 2.7.7.38
   CTP + 3-Deoxy-D-manno-2-octulosonate -> CMP-3-deoxy-D-manno-octulosonate + Diphosphate  (cytosol)
   Genes: B751_RS0101235

4. 3-deoxy-D-manno-octulosonic acid transferase, EC 2.4.99.13
   CMP-3-deoxy-D-manno-octulosonate + KDO-lipid IV(A) <-> CMP + proton + KDO(2)-lipid IV(A)  (cytosol)

5. Endotoxin Synthesis (lauroyl transferase), EC 2.3.1.-
   Dodecanoyl-ACP (n-C12:0ACP) + KDO(2)-lipid IV(A) -> acyl carrier protein + KDO(2)-lipid IV(A) with laurate  (cytosol)
   Genes: B751_RS0101985 or B751_RS0114550 or B751_RS0111970

6. Endotoxin Synthesis (myristoyl transferase), EC 2.3.1.-
   KDO(2)-lipid IV(A) with laurate + Myristoyl-ACP (n-C14:0ACP) -> acyl carrier protein + KDO(2)-lipid (A)  (cytosol)

7. heptosyltransferase I (LPS core synthesis), EC 2.4.1.-
   ADP-L-glycero-D-manno-heptose + KDO(2)-lipid (A) -> ADP + proton + heptosyl-kdo2-lipidA  (cytosol)

8. heptosyltransferase II (LPS core synthesis), EC 2.4.1.-
   ADP-L-glycero-D-manno-heptose + heptosyl-kdo2-lipidA -> ADP + proton + heptosyl-heptosyl-kdo2-lipidA  (cytosol)

9. LPS heptose kinase I (LPS core synthesis), EC 2.7.1.166
   ATP + heptosyl-heptosyl-kdo2-lipidA -> ADP + proton + phospho-heptosyl-heptosyl-kdo2-lipidA  (cytosol)

10. heptosyltransferase III (LPS core synthesis), EC 2.4.1.-
   ADP-L-glycero-D-manno-heptose + phospho-heptosyl-heptosyl-kdo2-lipidA -> ADP + proton + heptosyl-phospho-heptosyl-heptosyl-kdo2-lipidA  (cytosol)

11. LPS heptose kinase II (LPS core synthesis), EC 2.7.1.167
   ATP + heptosyl-phospho-heptosyl-heptosyl-kdo2-lipidA -> ADP + proton + phospho-heptosyl-phospho-heptosyl-heptosyl-kdo2-lipidA  (cytosol)

12. 3-deoxy-D-manno-octulosonic acid transferase III (LPS core biosynthesis), EC 2.4.99.12
   CMP-3-deoxy-D-manno-octulosonate + phospho-heptosyl-phospho-heptosyl-heptosyl-kdo2-lipidA -> CMP + proton + kdo-phospho-heptosyl-phospho-heptosyl-heptosyl-kdo2-lipidA  (cytosol)

13. rhamnosyltransferase I (LPS core biosynthesis), EC 2.4.1.-
   dTDP-L-rhamnose + kdo-phospho-heptosyl-phospho-heptosyl-heptosyl-kdo2-lipidA -> dTDP + proton + inner core oligosaccharide lipid A (E coli)  (cytosol)

14. glucosyltransferase I (LPS core synthesis), EC 2.4.1.-
   inner core oligosaccharide lipid A (E coli) + UDPglucose -> glucosyl-inner core oligosaccharide lipid A + proton + UDP  (cytosol)

15. galactosyltransferase I (LPS core synthesis), EC 2.4.1.-
   glucosyl-inner core oligosaccharide lipid A + UDPglucose -> galactosyl-glucosyl-inner core oligosaccharide lipid A + proton + UDP  (cytosol)

16. glucosyltransferase II (LPS core synthesis), EC 2.4.1.-
   galactosyl-glucosyl-inner core oligosaccharide lipid A + UDPglucose -> glucosyl-galactosyl-glucosyl-inner core oligosaccharide lipid A + proton + UDP  (cytosol)

17. glucosyltransferase III (LPS core synthesis), EC 2.4.1.-
   glucosyl-galactosyl-glucosyl-inner core oligosaccharide lipid A + UDPglucose -> glucosyl-glucosyl-galactosyl-glucosyl-inner core oligosaccharide lipid A + proton + UDP  (cytosol)

18. heptosyltransferase IV (LPS core synthesis), EC 2.4.1.56
   ADP-L-glycero-D-manno-heptose + glucosyl-glucosyl-galactosyl-glucosyl-inner core oligosaccharide lipid A -> ADP + core oligosaccharide lipid A + proton  (cytosol)

19. 3-deoxy-D-manno-octulosonic acid transferase, EC 2.4.99.12
   CMP-3-deoxy-D-manno-octulosonate + 2,3,23-Tetrakis(beta-hydroxymyristoyl)-D-glucosaminyl-1,6-beta-D-glucosamine 1,4-bisphosphate -> CMP + proton + KDO-lipid IV(A)  (cytosol)

20. sedoheptulose 7-phosphate isomerase (reversible), EC 5.3.1.-
   Sedoheptulose 7-phosphate <-> D-Glycero-D-manno-heptose 7-phosphate  (cytosol)

21. D-glycero-D-manno-heptose 7-phosphate kinase, EC 2.7.1.167, 2.7.7.70
   ATP + D-Glycero-D-manno-heptose 7-phosphate -> ADP + D-Glycero-D-manno-heptose 1,7-bisphosphate + proton  (cytosol)

22. D-glycero-D-manno-heptose 1,7-bisphosphate phosphatase, EC 3.1.3.82, 3.1.3.83
   D-Glycero-D-manno-heptose 1,7-bisphosphate + Water -> D-Glycero-D-manno-heptose 1-phosphate + hydrogenphosphate  (cytosol)

23. D-glycero-D-manno-hepose 1-phosphate adenyltransferase, EC 2.7.1.167, 2.7.7.70
   ATP + D-Glycero-D-manno-heptose 1-phosphate + proton -> ADP-D-glycero-D-manno-heptose + Diphosphate  (cytosol)

24. ADP-D-glycero-D-manno-heptose epimerase, EC 5.1.3.20
   ADP-D-glycero-D-manno-heptose -> ADP-L-glycero-D-manno-heptose  (cytosol)

25. dTDP-4-dehydrorhamnose reductase, reversible, EC 1.1.1.133
   dTDP-4-dehydro-6-deoxy-L-mannose(2-) + proton + Nicotinamide adenine dinucleotide phosphate - reduced <-> dTDP-L-rhamnose + Nicotinamide adenine dinucleotide phosphate  (cytosol)

26. UDP-3-O-acetylglucosamine deacetylase, EC 3.5.1.108
   Water + UDP-3-O-(3-hydroxytetradecanoyl)-N-acetylglucosamine -> Acetate + UDP-3-O-(3-hydroxytetradecanoyl)-D-glucosamine  (cytosol)
   Genes: B751_RS0109100

27. UDP-3-O-(3-hydroxymyristoyl)glucosamine acyltransferase, EC 2.3.1.191
   (R)-3-Hydroxytetradecanoyl-[acyl-carrier protein] + UDP-3-O-(3-hydroxytetradecanoyl)-D-glucosamine -> acyl carrier protein + proton + UDP-2,3-bis(3-hydroxytetradecanoyl)glucosamine  (cytosol)
   Genes: B751_RS0109890

28. Lipid A disaccaride synthase, EC 2.4.1.182
   2,3-Bis(3-hydroxytetradecanoyl)-beta-D-glucosaminyl 1-phosphate + UDP-2,3-bis(3-hydroxytetradecanoyl)glucosamine -> proton + Lipid A Disaccharide + UDP  (cytosol)
   Genes: B751_RS0100505

29. Tetraacyldisaccharide 4kinase, EC 2.7.1.130
   ATP + Lipid A Disaccharide -> ADP + proton + 2,3,23-Tetrakis(beta-hydroxymyristoyl)-D-glucosaminyl-1,6-beta-D-glucosamine 1,4-bisphosphate  (cytosol)
   Genes: B751_RS0101240

30. UDP-sugar hydrolase, EC 3.6.1.45
   Water + UDP-2,3-bis(3-hydroxytetradecanoyl)glucosamine -> 2 proton + 2,3-Bis(3-hydroxytetradecanoyl)-beta-D-glucosaminyl 1-phosphate + UMP  (cytosol)
   Genes: B751_RS0101580

Genes: B751_RS0101985, B751_RS0114550, B751_RS0111970, B751_RS0101235, B751_RS0114645, B751_RS0106100, B751_RS0100505, B751_RS0101240, B751_RS0109890, B751_RS0109100, B751_RS0101580